Path2Models BMID000000140936: Ethylbenzene degradation
Organism: Leptospira borgpetersenii serovar Hardjo-bovis (strain L550)
1 reaction and 1 gene.
The model assigns no subsystems; reactions are grouped by the KEGG pathway of their KEGG reaction, so a group may be only a fragment of its pathway. Arrows are two-way because the pipeline did not curate directions.

reaction | equation | compartment | EC | gene rule | PMID
MNXR16109_i: R05440 | H(+) + NADH(2-) + ethylbenzene + dioxygen <-> cis-1,2-dihydro-3-ethylcatechol + NAD(+) | intracellular | 1.14.12.- | LBL_0668 | -